Path2Models BMID000000142348: Fluorobenzoate degradation
Organism: Bordetella parapertussis (strain Bpp5)
2 reactions and 2 genes.
The model assigns no subsystems; reactions are grouped by the KEGG pathway of their KEGG reaction, so a group may be only a fragment of its pathway. Arrows are two-way because the pipeline did not curate directions.

- H2O + 4-Fluoromuconolactone <=> 2 H(+) + maleylacetate + fluoride in the intracellular. 4-fluoromuconolactone lactonohydrolase (EC 3.1.1.45), encoded by BN117_2990 or BN117_3536.
- H2O + 5-Fluoromuconolactone <=> 2 H(+) + maleylacetate + fluoride in the intracellular. 5-fluoromuconolactone lactonohydrolase (EC 3.1.1.45), encoded by BN117_2990 or BN117_3536.